One subsystem of GCF_009874135.1 (pascalaldo/bigg_models_data), a genome-scale metabolic model of an organism or community that the file does not name: 12 reactions and 6 genes.
The model file names no subsystems; reactions are grouped by the subsystem or pathway that their identifiers have in BiGG, VMH, KEGG or MetaCyc, so a group may be only a fragment of its pathway.

reaction | equation | compartment | EC | gene rule | PMID
N-Acetylneuraminate pyruvate-lyase | N-Acetyl-D-mannosamine + H2O + Phosphoenolpyruvate ⇌ N-Acetylneuraminate + Phosphate | cytosol | 2.5.1.56 | - | -
Murein D,D-carboxypeptidase (murein5p3p) (periplasm) | H2O + Two linked disacharide pentapeptide and tripeptide murein units (uncrosslinked, middle of chain) → D-Alanine + Two linked disacharide tetrapeptide and tripeptide murein units (uncrosslinked, middle of chain) | periplasm | 3.4.16.4 | CLOINNGCF_009874135_00085 | -
Murein polymerizing transglycosylase | 2 Undecaprenyl-diphospho-N-acetylmuramoyl-(N-acetylglucosamine)-L-ala-D-glu-meso-2,6-diaminopimeloyl-D-ala-D-ala [cytosol] → 2 H+ [cytosol] + Two linked disacharide pentapeptide murein units (uncrosslinked, middle of chain) [periplasm] + 2 Undecaprenyl diphosphate [cytosol] | several | - | CLOINNGCF_009874135_05875 or CLOINNGCF_009874135_09610 or CLOINNGCF_009874135_10195 or CLOINNGCF_009874135_12485 or CLOINNGCF_009874135_21635 or (CLOINNGCF_009874135_05875 and CLOINNGCF_009874135_10195) or (CLOINNGCF_009874135_09610 and CLOINNGCF_009874135_21635) or (CLOINNGCF_009874135_10195 and CLOINNGCF_009874135_21635) | -
Murein crosslinking transpeptidase 1A:(A2pm->D-ala) (periplasm) | Two linked disacharide pentapeptide murein units (uncrosslinked, middle of chain) → D-Alanine + Two disacharide linked murein units, pentapeptide crosslinked tetrapeptide (A2pm->D-ala) (middle of chain) | periplasm | - | CLOINNGCF_009874135_05875 or CLOINNGCF_009874135_21635 | -
Murein D,D-carboxypeptidase (murein5px4p) (periplasm) | H2O + Two disacharide linked murein units, pentapeptide crosslinked tetrapeptide (A2pm->D-ala) (middle of chain) → D-Alanine + Two disacharide linked murein units, tetrapeptide corsslinked tetrapeptide (A2pm->D-ala) (middle of chain) | periplasm | 3.4.16.4 | CLOINNGCF_009874135_00085 | -
Murein crosslinking transpeptidase 1B:(A2pm->A2pm) (periplasm) | Two linked disacharide pentapeptide murein units (uncrosslinked, middle of chain) → D-Alanyl-D-alanine + Two disacharide linked murein units, pentapeptide corsslinked tripeptide (A2pm->A2pm) (middle of chain) | periplasm | - | CLOINNGCF_009874135_05875 or CLOINNGCF_009874135_21635 | -
Murein D,D-carboxypeptidase (murein5p5p) (periplasm) | H2O + Two linked disacharide pentapeptide murein units (uncrosslinked, middle of chain) → D-Alanine + Two linked disacharide pentapeptide and tetrapeptide murein units (uncrosslinked, middle of chain) | periplasm | 3.4.16.4 | CLOINNGCF_009874135_00085 | -
Murein D,D-carboxypeptidase (murein5p4p) (periplasm) | H2O + Two linked disacharide pentapeptide and tetrapeptide murein units (uncrosslinked, middle of chain) → D-Alanine + Two linked disacharide tetrapeptide murein units (uncrosslinked, middle of chain) | periplasm | 3.4.16.4 | CLOINNGCF_009874135_00085 | -
Murein L,D-carboxypeptidase (murein4p4p) (periplasm) | H2O + Two linked disacharide tetrapeptide murein units (uncrosslinked, middle of chain) → D-Alanine + Two linked disacharide tetrapeptide and tripeptide murein units (uncrosslinked, middle of chain) | periplasm | 3.4.17.13 | - | -
Murein polymerizing transglycosylase 2 (three linked units) | Two linked disacharide pentapeptide murein units (uncrosslinked, middle of chain) [periplasm] + Undecaprenyl-diphospho-N-acetylmuramoyl-(N-acetylglucosamine)-L-ala-D-glu-meso-2,6-diaminopimeloyl-D-ala-D-ala [cytosol] → H+ [cytosol] + Three linked disacharide pentapeptide murein units (uncrosslinked, middle of chain) [periplasm] + Undecaprenyl diphosphate [cytosol] | several | - | CLOINNGCF_009874135_05875 or CLOINNGCF_009874135_09610 or CLOINNGCF_009874135_10195 or CLOINNGCF_009874135_21635 or (CLOINNGCF_009874135_05875 and CLOINNGCF_009874135_10195) or (CLOINNGCF_009874135_09610 and CLOINNGCF_009874135_21635) or (CLOINNGCF_009874135_10195 and CLOINNGCF_009874135_21635) | -
Murein crosslinking transpeptidase 1A:(A2pm->D-ala) (periplasm) | Three linked disacharide pentapeptide murein units (uncrosslinked, middle of chain) → 2 D-Alanine + Three disacharide linked murein units (pentapeptide crosslinked tetrapeptide (A2pm->D-ala) tetrapeptide corsslinked tetrapeptide (A2pm->D-ala)) (middle of chain) | periplasm | - | CLOINNGCF_009874135_05875 or CLOINNGCF_009874135_21635 | -
Murein D,D-carboxypeptidase (murein5px4px4p) (periplasm) | H2O + Three disacharide linked murein units (pentapeptide crosslinked tetrapeptide (A2pm->D-ala) tetrapeptide corsslinked tetrapeptide (A2pm->D-ala)) (middle of chain) → D-Alanine + Three disacharide linked murein units (tetrapeptide crosslinked tetrapeptide (A2pm->D-ala) & tetrapeptide corsslinked tetrapeptide (A2pm->D-ala)) (middle of chain) | periplasm | 3.4.16.4 | CLOINNGCF_009874135_00085 | -

Subsystem: Murein Biosynthesis